Carbon metabolism in an organism or community that the file does not name
Subsystem of model_Cauris2020 (icakin/Candidas), a genome-scale metabolic model of an organism or community that the file does not name. It holds 87 reactions and 94 genes.

- C00631_2-Phospho-D-glycerate <-> C00074_Phosphoenolpyruvate + C00001 in the cytoplasmic. 2-Phospho-D-glycerate <=> Phosphoenolpyruvate + H2O (EC 4.2.1.11), encoded by XP_025335431.1. KEGG R00658.
- C01031_S-Formylglutathione + C00001 -> C00058_Formate + C00051_Glutathione in the cytoplasmic. S-Formylglutathione + H2O => Formate + Glutathione (EC 3.1.2.12), encoded by XP_025335263.1. KEGG R00527.
- C00051_Glutathione + C00067_Formaldehyde -> C14180_S-(Hydroxymethyl)glutathione in the cytoplasmic. Glutathione + Formaldehyde => S-(Hydroxymethyl)glutathione (EC 4.4.1.22), no gene assigned. KEGG R06982.
- C14180_S-(Hydroxymethyl)glutathione + C00003_NAD+ -> C00004_NADH + C01031_S-Formylglutathione + C00080_H+ in the cytoplasmic. S-(Hydroxymethyl)glutathione + NAD+ => S-Formylglutathione + NADH + H+ (EC 1.1.1.284), encoded by XP_025338626.1. KEGG R06983.
- C00042_Succinate + C00003_NAD+ <-> C00004_NADH + C00080_H+ + C00122_Fumarate in the cytoplasmic. NAD+ + Succinate <=> NADH + H+ + Fumarate (EC 1.3.1.6), encoded by XP_025335185.1 or XP_025335363.1. KEGG R00402.
- C00003_NAD+ + C00149_(S)-Malate <-> C00036_Oxaloacetate + C00004_NADH + C00080_H+ in the cytoplasmic. NAD+ + (S)-Malate <=> NADH + Oxaloacetate + H+ (EC 1.1.1.37, 1.1.1.299), encoded by XP_025337734.1. KEGG R00342.
- C00003_NAD+ + C00197_3-Phospho-D-glycerate <-> C03232_3-Phosphonooxypyruvate + C00004_NADH + C00080_H+ in the cytoplasmic. 3-Phospho-D-glycerate + NAD+ <=> 3-Phosphonooxypyruvate + NADH + H+ (EC 1.1.1.95), encoded by XP_025336801.1. KEGG R01513.
- C00003_NAD+ + C00440_5-Methyltetrahydrofolate <-> C00143_5,10-Methylenetetrahydrofolate + C00004_NADH + C00080_H+ in the cytoplasmic. 5-Methyltetrahydrofolate + NAD+ <=> 5,10-Methylenetetrahydrofolate + NADH + H+ (EC 1.5.1.20), encoded by XP_025334825.1 or XP_025336881.1. KEGG R07168.
- C00003_NAD+ + C00258_D-Glycerate <-> C00004_NADH + C00168_Hydroxypyruvate + C00080_H+ in the cytoplasmic. D-Glycerate + NAD+ <=> Hydroxypyruvate + NADH + H+ (EC 1.1.1.29, 1.1.1.26), encoded by XP_025338347.1 or XP_025338697.1 or XP_025339066.1 or XP_025339087.1. KEGG R01388.
- C00118_D-Glyceraldehyde 3-phosphate + C00003_NAD+ + C00009_Orthophosphate <-> C00004_NADH + C00080_H+ + C00236_3-Phospho-D-glyceroyl phosphate in the cytoplasmic. D-Glyceraldehyde 3-phosphate + Orthophosphate + NAD+ <=> 3-Phospho-D-glyceroyl phosphate + NADH + H+ (EC 1.2.1.59, 1.2.1.12), encoded by XP_025336410.1 or XP_025339099.1. KEGG R01061.
- C00025_L-Glutamate + C00006_NADP+ + C00001 <-> C00014_Ammonia + C00005_NADPH + C00026_2-Oxoglutarate + C00080_H+ in the cytoplasmic. L-Glutamate + NADP+ + H2O <=> 2-Oxoglutarate + Ammonia + NADPH + H+ (EC 1.4.1.4, 1.4.1.3, 1.4.1.13), encoded by XP_025335158.1 or XP_025337716.1. KEGG R00248.
- C00006_NADP+ + C00311_Isocitrate <-> C00005_NADPH + C00026_2-Oxoglutarate + C00080_H+ + C00011 in the cytoplasmic. Isocitrate + NADP+ <=> 2-Oxoglutarate + CO2 + NADPH + H+ (EC 1.1.1.42), encoded by XP_025335034.1 or XP_025338902.1. KEGG R00267.
- C00037_Glycine + C00026_2-Oxoglutarate <-> C00048_Glyoxylate + C00025_L-Glutamate in the cytoplasmic. Glycine + 2-Oxoglutarate <=> Glyoxylate + L-Glutamate (EC 2.6.1.44, 2.6.1.4), no gene assigned. KEGG R00372.
- C01005_O-Phospho-L-serine + C00026_2-Oxoglutarate <-> C03232_3-Phosphonooxypyruvate + C00025_L-Glutamate in the cytoplasmic. O-Phospho-L-serine + 2-Oxoglutarate <=> 3-Phosphonooxypyruvate + L-Glutamate (EC 2.6.1.52), encoded by XP_025338970.1. KEGG R04173.
- C00049_L-Aspartate + C00026_2-Oxoglutarate <-> C00036_Oxaloacetate + C00025_L-Glutamate in the cytoplasmic. L-Aspartate + 2-Oxoglutarate <=> Oxaloacetate + L-Glutamate (EC 2.6.1.1), no gene assigned. KEGG R00355.
- C00036_Oxaloacetate + C00002_ATP -> C00008_ADP + C00074_Phosphoenolpyruvate + C00011 in the cytoplasmic. ATP + Oxaloacetate => ADP + Phosphoenolpyruvate + CO2 (EC 5.1.1.24), encoded by XP_025338538.1. KEGG R00341.
- C00002_ATP + C00197_3-Phospho-D-glycerate <-> C00008_ADP + C00236_3-Phospho-D-glyceroyl phosphate in the cytoplasmic. ATP + 3-Phospho-D-glycerate <=> ADP + 3-Phospho-D-glyceroyl phosphate (EC 2.7.2.3), encoded by XP_025338354.1. KEGG R01512.
- C00008_ADP + C00074_Phosphoenolpyruvate -> C00002_ATP + C00022_Pyruvate in the cytoplasmic. ADP + Phosphoenolpyruvate => ATP + Pyruvate (EC 2.7.1.40), encoded by XP_025334713.1. KEGG R00200.
- C00002_ATP + C00085_D-Fructose 6-phosphate -> C00008_ADP + C00354_D-Fructose 1,6-bisphosphate in the cytoplasmic. ATP + D-Fructose 6-phosphate => ADP + D-Fructose 1,6-bisphosphate (EC 1.14.14.30), encoded by XP_025336737.1 or XP_025339426.1. KEGG R00756.
- C00101_Tetrahydrofolate + C00058_Formate + C00002_ATP <-> C00008_ADP + C00009_Orthophosphate + C00234_10-Formyltetrahydrofolate in the cytoplasmic. Tetrahydrofolate + Formate + ATP <=> ADP + Orthophosphate + 10-Formyltetrahydrofolate (EC 6.3.4.3), encoded by XP_025336961.1 or XP_025338543.1. KEGG R00943.
- C00354_D-Fructose 1,6-bisphosphate + C00001 -> C00009_Orthophosphate + C00085_D-Fructose 6-phosphate in the cytoplasmic. D-Fructose 1,6-bisphosphate + H2O => D-Fructose 6-phosphate + Orthophosphate (EC 3.1.3.11), encoded by XP_025337001.1. KEGG R00762.
- C00118_D-Glyceraldehyde 3-phosphate + C00085_D-Fructose 6-phosphate <-> C00279_D-Erythrose 4-phosphate + C00231_D-Xylulose 5-phosphate in the cytoplasmic. D-Fructose 6-phosphate + D-Glyceraldehyde 3-phosphate <=> D-Erythrose 4-phosphate + D-Xylulose 5-phosphate (EC 2.2.1.1), encoded by XP_025334697.1. KEGG R01067.
- C05382_Sedoheptulose 7-phosphate + C00118_D-Glyceraldehyde 3-phosphate <-> C00231_D-Xylulose 5-phosphate + C00117_D-Ribose 5-phosphate in the cytoplasmic. Sedoheptulose 7-phosphate + D-Glyceraldehyde 3-phosphate <=> D-Ribose 5-phosphate + D-Xylulose 5-phosphate (EC 2.2.1.1), encoded by XP_025334697.1. KEGG R01641.
- C00117_D-Ribose 5-phosphate <-> C00199_D-Ribulose 5-phosphate in the cytoplasmic. D-Ribose 5-phosphate <=> D-Ribulose 5-phosphate (EC 5.3.1.6), encoded by XP_025335506.1. KEGG R01056.
- C00199_D-Ribulose 5-phosphate <-> C00231_D-Xylulose 5-phosphate in the cytoplasmic. D-Ribulose 5-phosphate <=> D-Xylulose 5-phosphate (EC 5.1.3.1), encoded by XP_025334949.1. KEGG R01529.
- C05345_beta-D-Fructose 6-phosphate + C00118_D-Glyceraldehyde 3-phosphate <-> C00279_D-Erythrose 4-phosphate + C00231_D-Xylulose 5-phosphate in the cytoplasmic. beta-D-Fructose 6-phosphate + D-Glyceraldehyde 3-phosphate <=> D-Erythrose 4-phosphate + D-Xylulose 5-phosphate (EC 2.2.1.1), encoded by XP_025334697.1. KEGG R01830.
- C05382_Sedoheptulose 7-phosphate + C00118_D-Glyceraldehyde 3-phosphate <-> C00279_D-Erythrose 4-phosphate + C05345_beta-D-Fructose 6-phosphate in the cytoplasmic. Sedoheptulose 7-phosphate + D-Glyceraldehyde 3-phosphate <=> D-Erythrose 4-phosphate + beta-D-Fructose 6-phosphate (EC 2.2.1.2), encoded by XP_025337060.1. KEGG R01827.
- C00447_Sedoheptulose 1,7-bisphosphate <-> C00111_Glycerone phosphate + C00279_D-Erythrose 4-phosphate in the cytoplasmic. Sedoheptulose 1,7-bisphosphate <=> Glycerone phosphate + D-Erythrose 4-phosphate (EC 4.1.2.13), encoded by XP_025337072.1. KEGG R01829.
- C05378_beta-D-Fructose 1,6-bisphosphate <-> C00111_Glycerone phosphate + C00118_D-Glyceraldehyde 3-phosphate in the cytoplasmic. beta-D-Fructose 1,6-bisphosphate <=> Glycerone phosphate + D-Glyceraldehyde 3-phosphate (EC 4.1.2.13), encoded by XP_025337072.1. KEGG R01070.
- C00118_D-Glyceraldehyde 3-phosphate <-> C00111_Glycerone phosphate in the cytoplasmic. D-Glyceraldehyde 3-phosphate <=> Glycerone phosphate (EC 2.4.1.205), encoded by XP_025338368.1. KEGG R01015.
- C00354_D-Fructose 1,6-bisphosphate <-> C00111_Glycerone phosphate + C00118_D-Glyceraldehyde 3-phosphate in the cytoplasmic. D-Fructose 1,6-bisphosphate <=> Glycerone phosphate + D-Glyceraldehyde 3-phosphate (EC 4.1.2.13), encoded by XP_025337072.1. KEGG R01068.
- C00002_ATP + C05345_beta-D-Fructose 6-phosphate -> C05378_beta-D-Fructose 1,6-bisphosphate + C00008_ADP in the cytoplasmic. ATP + beta-D-Fructose 6-phosphate => ADP + beta-D-Fructose 1,6-bisphosphate (EC 2.7.1.11), encoded by XP_025336737.1 or XP_025339426.1. KEGG R04779.
- C05378_beta-D-Fructose 1,6-bisphosphate + C00001 -> C05345_beta-D-Fructose 6-phosphate + C00009_Orthophosphate in the cytoplasmic. beta-D-Fructose 1,6-bisphosphate + H2O => beta-D-Fructose 6-phosphate + Orthophosphate (EC 3.1.3.11), encoded by XP_025337001.1. KEGG R04780.
- C00668_alpha-D-Glucose 6-phosphate <-> C05345_beta-D-Fructose 6-phosphate in the cytoplasmic. alpha-D-Glucose 6-phosphate <=> beta-D-Fructose 6-phosphate (EC 5.3.1.9), encoded by XP_025334866.1. KEGG R02740.
- C00002_ATP + C00117_D-Ribose 5-phosphate <-> C00020_AMP + C00119_5-Phospho-alpha-D-ribose 1-diphosphate in the cytoplasmic. ATP + D-Ribose 5-phosphate <=> AMP + 5-Phospho-alpha-D-ribose 1-diphosphate (EC 2.7.6.1), encoded by XP_025335664.1 or XP_025336479.1 or XP_025338274.1 or XP_025339261.1. KEGG R01049.
- C00024_Acetyl-CoA + C00002_ATP + C00080_H+ + C00288_HCO3- -> C00008_ADP + C00009_Orthophosphate + C00083_Malonyl-CoA in the cytoplasmic. ATP + Acetyl-CoA + H+ + HCO3- => Orthophosphate + ADP + Malonyl-CoA (EC 6.4.1.2), encoded by XP_025335068.1. KEGG R00742.
- C00184_Glycerone + C00002_ATP -> C00008_ADP + C00111_Glycerone phosphate in the cytoplasmic. ATP + Glycerone => ADP + Glycerone phosphate (EC 2.7.1.29), encoded by XP_025336550.1. KEGG R01011.
- C00002_ATP + C00010_CoA + C00033_Acetate -> C00024_Acetyl-CoA + C00020_AMP + C00013_Diphosphate in the cytoplasmic. ATP + Acetate + CoA => AMP + Diphosphate + Acetyl-CoA (EC 6.2.1.1), encoded by XP_025334488.1 or XP_025339149.1. KEGG R00235.
- 2 C00024_Acetyl-CoA -> C00010_CoA + C00332_Acetoacetyl-CoA in the cytoplasmic. 2 Acetyl-CoA => CoA + Acetoacetyl-CoA (EC 2.3.1.9, 2.3.1.16), encoded by XP_025334812.1 or XP_025336658.1. KEGG R00238.
- C01013_3-Hydroxypropanoate + C00010_CoA <-> C05668_3-Hydroxypropionyl-CoA + C00001 in the cytoplasmic. 3-Hydroxypropanoate + CoA <=> 3-Hydroxypropionyl-CoA + H2O (EC 3.1.2.4), encoded by XP_025337750.1. KEGG R03158.
- C01005_O-Phospho-L-serine + C00001 -> C00065_L-Serine + C00009_Orthophosphate in the cytoplasmic. O-Phospho-L-serine + H2O => L-Serine + Orthophosphate (EC 3.1.3.3), encoded by XP_025338986.1. KEGG R00582.
- C00037_Glycine + C00143_5,10-Methylenetetrahydrofolate + C00001 <-> C00101_Tetrahydrofolate + C00065_L-Serine in the cytoplasmic. 5,10-Methylenetetrahydrofolate + Glycine + H2O <=> Tetrahydrofolate + L-Serine (EC 2.1.2.1), encoded by XP_025337057.1 or XP_025337781.1. KEGG R00945.
- C00065_L-Serine -> C00014_Ammonia + C00022_Pyruvate in the cytoplasmic. L-Serine => Pyruvate + Ammonia (EC 4.3.1.19), encoded by XP_025335638.1 or XP_025338870.1 or XP_025338968.1. KEGG R00220.
- C00488_Formamide + C00001 <-> C00014_Ammonia + C00058_Formate in the cytoplasmic. Formamide + H2O <=> Formate + Ammonia (EC 3.5.1.49), encoded by XP_025336000.1. KEGG R00524.
- C00058_Formate + C00003_NAD+ -> C00004_NADH + C00080_H+ + C00011 in the cytoplasmic. Formate + NAD+ => H+ + CO2 + NADH (EC 1.17.1.9), encoded by XP_025338552.1. KEGG R00519.
- C00101_Tetrahydrofolate + C00037_Glycine + C00003_NAD+ -> C00014_Ammonia + C00143_5,10-Methylenetetrahydrofolate + C00004_NADH + C00080_H+ + C00011 in the cytoplasmic. Glycine + Tetrahydrofolate + NAD+ => 5,10-Methylenetetrahydrofolate + Ammonia + CO2 + NADH + H+ (EC 2.1.2.10), encoded by XP_025334691.1 or XP_025335031.1 or XP_025335194.1 or XP_025336269.1. KEGG R01221.
- C01236_D-Glucono-1,5-lactone 6-phosphate + C00001 -> C00345_6-Phospho-D-gluconate in the cytoplasmic. D-Glucono-1,5-lactone 6-phosphate + H2O => 6-Phospho-D-gluconate (EC 3.1.1.31), encoded by XP_025336974.1 or XP_025337802.1. KEGG R02035.
- C00006_NADP+ + C00345_6-Phospho-D-gluconate -> C00005_NADPH + C00080_H+ + C00199_D-Ribulose 5-phosphate + C00011 in the cytoplasmic. 6-Phospho-D-gluconate + NADP+ => D-Ribulose 5-phosphate + CO2 + NADPH + H+ (EC 1.1.1.44, 1.1.1.351), encoded by XP_025337440.1. KEGG R01528.
- C00149_(S)-Malate <-> C00122_Fumarate + C00001 in the cytoplasmic. (S)-Malate <=> Fumarate + H2O (EC 4.2.1.2), encoded by XP_025336393.1. KEGG R01082.
- C00447_Sedoheptulose 1,7-bisphosphate + C00001 -> C05382_Sedoheptulose 7-phosphate + C00009_Orthophosphate in the cytoplasmic. Sedoheptulose 1,7-bisphosphate + H2O => Sedoheptulose 7-phosphate + Orthophosphate (EC 3.1.3.11), encoded by XP_025336073.1 or XP_025337001.1 or XP_025337151.1 or XP_025337899.1 or XP_025337921.1 or XP_025338194.1. KEGG R01845.
- C00024_Acetyl-CoA + C00036_Oxaloacetate + C00001 -> C00158_Citrate + C00010_CoA in the cytoplasmic. H2O + Acetyl-CoA + Oxaloacetate => CoA + Citrate (EC 2.3.3.3, 2.3.3.1), encoded by XP_025338521.1. KEGG R00351.
- C00026_2-Oxoglutarate + C00010_CoA + C00003_NAD+ -> C00091_Succinyl-CoA + C00004_NADH + C00080_H+ + C00011 in the cytoplasmic. 2-Oxoglutarate + CoA + NAD+ => Succinyl-CoA + CO2 + NADH + H+ (EC 2.3.1.61), encoded by XP_025335031.1 or XP_025335293.1 or XP_025337447.1. KEGG R08549.
- C00267_alpha-D-Glucose + C00002_ATP -> C00008_ADP + C00668_alpha-D-Glucose 6-phosphate in the cytoplasmic. ATP + alpha-D-Glucose => ADP + alpha-D-Glucose 6-phosphate (EC 2.7.1.2, 2.7.1.1), encoded by XP_025337058.1 or XP_025337633.1 or XP_025337831.1. KEGG R01786.
- C00065_L-Serine -> C00014_Ammonia + C00022_Pyruvate in the peroxisome. L-Serine => Pyruvate + Ammonia (EC 4.3.1.17), encoded by XP_025335638.1 or XP_025338870.1 or XP_025338968.1. KEGG R00220.
- C00283_Hydrogen sulfide + C00979_O-Acetyl-L-serine -> C00097_L-Cysteine + C00033_Acetate in the cytoplasmic. O-Acetyl-L-serine + Hydrogen sulfide => L-Cysteine + Acetate (EC 2.5.1.65, 2.5.1.47), encoded by XP_025334605.1. KEGG R00897.
- C00149_(S)-Malate + C00003_NAD+ <-> C00080_H+ + C00036_Oxaloacetate + C00004_NADH in the mitochondria. NAD+ + (S)-Malate <=> NADH + Oxaloacetate + H+ (EC 1.1.1.37), encoded by XP_025337734.1. KEGG R00342.
- C00440_5-Methyltetrahydrofolate + C00003_NAD+ <-> C00080_H+ + C00143_5,10-Methylenetetrahydrofolate + C00004_NADH in the mitochondria. 5-Methyltetrahydrofolate + NAD+ <=> 5,10-Methylenetetrahydrofolate + NADH + H+ (EC 1.5.1.20), encoded by XP_025334825.1 or XP_025336881.1. KEGG R07168.
- C00002_ATP + C00080_H+ + C00288_HCO3- + C00022_Pyruvate <-> C00008_ADP + C00009_Orthophosphate + C00036_Oxaloacetate in the mitochondria. ATP + Pyruvate + H+ + HCO3- <=> Orthophosphate + ADP + Oxaloacetate (EC 6.4.1.1), encoded by XP_025337036.1. KEGG R00344.
- C00002_ATP + C00010_CoA + C00042_Succinate <-> C00008_ADP + C00091_Succinyl-CoA + C00009_Orthophosphate in the mitochondria. ATP + Succinate + CoA <=> ADP + Orthophosphate + Succinyl-CoA (EC 6.2.1.5), encoded by XP_025335122.1. KEGG R00405.
- C00001 + C00036_Oxaloacetate + C00024_Acetyl-CoA -> C00158_Citrate + C00010_CoA in the mitochondria. H2O + Acetyl-CoA + Oxaloacetate => CoA + Citrate (EC 2.3.3.16, 2.3.3.3, 2.3.3.1), encoded by XP_025338521.1. KEGG R00351.
- C00003_NAD+ + C00010_CoA + C00022_Pyruvate -> C00011 + C00080_H+ + C00004_NADH + C00024_Acetyl-CoA in the mitochondria. Pyruvate + CoA + NAD+ => Acetyl-CoA + CO2 + NADH + H+ (EC 1.2.4.1, 2.3.1.12, 1.8.1.4), encoded by XP_025335031.1 or XP_025335837.1 or XP_025337042.1 or XP_025337774.1. KEGG R00209.
- C00311_Isocitrate + C00006_NADP+ <-> C00005_NADPH + C00011 + C00080_H+ + C00026_2-Oxoglutarate in the mitochondria. Isocitrate + NADP+ <=> 2-Oxoglutarate + CO2 + NADPH + H+ (EC 1.1.1.42), encoded by XP_025335034.1 or XP_025338902.1. KEGG R00267.
- C00006_NADP+ + C00143_5,10-Methylenetetrahydrofolate <-> C00005_NADPH + C00445_5,10-Methenyltetrahydrofolate in the mitochondria. 5,10-Methylenetetrahydrofolate + NADP+ <=> 5,10-Methenyltetrahydrofolate + NADPH (EC 1.5.1.5), encoded by XP_025336961.1 or XP_025338543.1. KEGG R01220.
- C00001 + C00445_5,10-Methenyltetrahydrofolate <-> C00080_H+ + C00234_10-Formyltetrahydrofolate in the mitochondria. 5,10-Methenyltetrahydrofolate + H2O <=> 10-Formyltetrahydrofolate + H+ (EC 3.5.4.9), encoded by XP_025336961.1 or XP_025338543.1. KEGG R01655.
- C00002_ATP + C00080_H+ + C00288_HCO3- + C00024_Acetyl-CoA -> C00008_ADP + C00083_Malonyl-CoA + C00009_Orthophosphate in the mitochondria. ATP + Acetyl-CoA + H+ + HCO3- => Orthophosphate + ADP + Malonyl-CoA (EC 6.4.1.2), encoded by XP_025335068.1. KEGG R00742.
- C00041_L-Alanine + C00026_2-Oxoglutarate <-> C00025_L-Glutamate + C00022_Pyruvate in the mitochondria. L-Alanine + 2-Oxoglutarate <=> Pyruvate + L-Glutamate (EC 2.6.1.2), encoded by XP_025338220.1. KEGG R00258.
- C00049_L-Aspartate + C00026_2-Oxoglutarate <-> C00025_L-Glutamate + C00036_Oxaloacetate in the mitochondria. L-Aspartate + 2-Oxoglutarate <=> Oxaloacetate + L-Glutamate (EC 2.6.1.1), no gene assigned. KEGG R00355.
- C00003_NAD+ + C00010_CoA + C00026_2-Oxoglutarate -> C00011 + C00091_Succinyl-CoA + C00080_H+ + C00004_NADH in the mitochondria. 2-Oxoglutarate + CoA + NAD+ => Succinyl-CoA + CO2 + NADH + H+ (EC 1.2.4.2, 1.8.1.4), encoded by XP_025335031.1 or XP_025335293.1 or XP_025337447.1. KEGG R08549.
- C00158_Citrate -> C00311_Isocitrate in the mitochondria. Citrate => Isocitrate (EC 4.2.1.3), encoded by XP_025336561.1 or XP_025338209.1 or XP_025338697.1. KEGG R01324.
- C00003_NAD+ + C00311_Isocitrate -> C00011 + C00080_H+ + C00026_2-Oxoglutarate + C00004_NADH in the mitochondria. Isocitrate + NAD+ => 2-Oxoglutarate + CO2 + NADH + H+ (EC 1.1.1.41), encoded by XP_025338627.1 or XP_025339287.1. KEGG R00709.
- C00037_Glycine + C00001 + C00143_5,10-Methylenetetrahydrofolate <-> C00065_L-Serine + C00101_Tetrahydrofolate in the mitochondria. 5,10-Methylenetetrahydrofolate + Glycine + H2O <=> Tetrahydrofolate + L-Serine (EC 2.1.2.1), encoded by XP_025337057.1 or XP_025337781.1. KEGG R00945.
- C00065_L-Serine -> C00022_Pyruvate + C00014_Ammonia in the mitochondria. L-Serine => Pyruvate + Ammonia (EC 4.3.1.19), encoded by XP_025335638.1 or XP_025338870.1 or XP_025338968.1. KEGG R00220.
- C00037_Glycine + C00003_NAD+ + C00101_Tetrahydrofolate -> C00011 + C00080_H+ + C00143_5,10-Methylenetetrahydrofolate + C00014_Ammonia + C00004_NADH in the mitochondria. Glycine + Tetrahydrofolate + NAD+ => 5,10-Methylenetetrahydrofolate + Ammonia + CO2 + NADH + H+ (EC 1.4.4.2, 2.1.2.10, 1.8.1.4), encoded by XP_025334691.1 or XP_025335031.1 or XP_025335194.1 or XP_025336269.1. KEGG R01221.
- C00877_Crotonoyl-CoA + C01352_FADH2 -> C00136_Butanoyl-CoA + C00016_FAD in the cytoplasmic. FADH2 + Crotonoyl-CoA => Butanoyl-CoA + FAD (EC 1.3.8.1, 1.3.8.7, 1.3.3.6), encoded by XP_025334709.1 or XP_025338244.1 or XP_025338245.1. KEGG R01175.
- C00631_2-Phospho-D-glycerate <-> C00197_3-Phospho-D-glycerate in the cytoplasmic. 2-Phospho-D-glycerate <=> 3-Phospho-D-glycerate (EC 5.4.2.12, 5.4.2.11), encoded by XP_025339156.1 or XP_025339362.1. KEGG R01518.
- C00184_Glycerone + C00002_ATP -> C00008_ADP + C00111_Glycerone phosphate in the mitochondria. ATP + Glycerone => ADP + Glycerone phosphate (EC 2.7.1.29), encoded by XP_025336550.1. KEGG R01011.
- C00003_NAD+ + C00149_(S)-Malate -> C00004_NADH + C00022_Pyruvate + C00080_H+ + C00011 in the cytoplasmic. (S)-Malate + NAD+ => Pyruvate + CO2 + NADH + H+ (EC 1.1.1.39), encoded by XP_025337297.1. KEGG R00214.
- C00149_(S)-Malate + C00003_NAD+ -> C00011 + C00080_H+ + C00022_Pyruvate + C00004_NADH in the mitochondria. (S)-Malate + NAD+ => Pyruvate + CO2 + NADH + H+ (EC 1.1.1.38), encoded by XP_025337297.1. KEGG R00214.
- C00311_Isocitrate -> C00042_Succinate + C00048_Glyoxylate in the peroxisome. Isocitrate => Succinate + Glyoxylate (EC 4.1.3.1), encoded by XP_025339159.1. KEGG R00479.
- C00048_Glyoxylate + C00001 + C00024_Acetyl-CoA -> C00149_(S)-Malate + C00010_CoA in the peroxisome. H2O + Acetyl-CoA + Glyoxylate => CoA + (S)-Malate (EC 2.3.3.9), encoded by XP_025338759.1. KEGG R00472.
- C00003_NAD+ + C00149_(S)-Malate <-> C00036_Oxaloacetate + C00004_NADH + C00080_H+ in the peroxisome. NAD+ + (S)-Malate <=> NADH + Oxaloacetate + H+ (EC 1.1.1.37), encoded by XP_025337734.1. KEGG R00342.
- C00036_Oxaloacetate + C00001 + C00024_Acetyl-CoA -> C00010_CoA + C00158_Citrate in the peroxisome. H2O + Acetyl-CoA + Oxaloacetate => CoA + Citrate (EC 2.3.3.3, 2.3.3.1), encoded by XP_025338521.1. KEGG R00351.
- C00003_NAD+ + C00311_Isocitrate -> C00026_2-Oxoglutarate + C00004_NADH + C00080_H+ + C00011 in the cytoplasmic. Isocitrate + NAD+ => 2-Oxoglutarate + CO2 + NADH + H+ (EC 1.1.1.286, 1.1.1.41), encoded by XP_025338627.1 or XP_025339287.1. KEGG R00709.
- 2 C00027_Hydrogen peroxide -> C00007_Oxygen + 2 C00001 in the peroxisome. 2 Hydrogen peroxide => 2 H2O + Oxygen (EC 1.11.1.6, 1.11.1.21), encoded by XP_025337395.1. KEGG R00009.
- C01172_beta-D-Glucose 6-phosphate + C00006_NADP+ -> C00005_NADPH + C01236_D-Glucono-1,5-lactone 6-phosphate + C00080_H+ in the cytoplasmic. NADP+ + beta-D-Glucose 6-phosphate => NADPH + H+ + D-Glucono-1,5-lactone 6-phosphate (EC 1.1.1.363), encoded by XP_025334378.1. KEGG R02736.
- C00007_Oxygen + C00100_Propanoyl-CoA <-> C00027_Hydrogen peroxide + C00894_Propenoyl-CoA in the cytoplasmic. Propanoyl-CoA + Oxygen <=> Propenoyl-CoA + Hydrogen peroxide (EC 1.3.3.6), encoded by XP_025334709.1 or XP_025338244.1 or XP_025338245.1. KEGG R12356.
- 2 C00027_Hydrogen peroxide -> C00007_Oxygen + 2 C00001 in the cytoplasmic. 2 Hydrogen peroxide => 2 H2O + Oxygen (EC 1.11.1.21, 1.11.1.6), encoded by XP_025337395.1. KEGG R00009.

Genes: XP_025335431.1, XP_025335263.1, XP_025335158.1, XP_025337716.1, XP_025335638.1, XP_025338870.1, XP_025338968.1, XP_025338521.1, XP_025336961.1, XP_025338543.1, XP_025337036.1, XP_025337750.1, XP_025336737.1, XP_025339426.1, XP_025338986.1, XP_025335122.1, XP_025335031.1, XP_025335837.1, XP_025337042.1, XP_025337774.1, XP_025338538.1, XP_025334605.1, XP_025337072.1, XP_025335506.1, XP_025336561.1, XP_025338209.1, XP_025338697.1, XP_025336974.1, XP_025337802.1, XP_025337734.1, XP_025335185.1, XP_025335363.1, XP_025336393.1, XP_025334697.1, XP_025338759.1, XP_025334709.1, XP_025338244.1, XP_025338245.1, XP_025339156.1, XP_025339362.1, XP_025335664.1, XP_025336479.1, XP_025338274.1, XP_025339261.1, XP_025336801.1, XP_025337060.1, XP_025336000.1, XP_025335068.1, XP_025338368.1, XP_025336550.1, XP_025334488.1, XP_025339149.1, XP_025338354.1, XP_025338970.1, XP_025338627.1, XP_025339287.1, XP_025337057.1, XP_025337781.1, XP_025337297.1, XP_025339159.1, XP_025334949.1, XP_025337395.1, XP_025334691.1, XP_025335194.1, XP_025336269.1, XP_025334812.1, XP_025336658.1, XP_025334825.1, XP_025336881.1, XP_025338347.1, XP_025339066.1, XP_025339087.1, XP_025338552.1, XP_025334713.1, XP_025338220.1, XP_025335293.1, XP_025337447.1, XP_025337440.1, XP_025335034.1, XP_025338902.1, XP_025334866.1, XP_025338626.1, XP_025337001.1, XP_025334378.1, XP_025336073.1, XP_025337151.1, XP_025337899.1, XP_025337921.1, XP_025338194.1, XP_025337058.1, XP_025337633.1, XP_025337831.1, XP_025336410.1, XP_025339099.1